One subsystem of modelKMX_PH20 (edkerk/pcSecYeastSpecies), a genome-scale metabolic model of an organism or community that the file does not name: 21473 reactions and 269 genes (part 72 of 102).
The model file names no subsystems; reactions are grouped by the subsystem or pathway that their identifiers have in BiGG, VMH, KEGG or MetaCyc, so a group may be only a fragment of its pathway.

- KLMA_80416_folding [cell envelope] -> r 1361 20 complex [cytoplasm]. r_1361_20_complex_formation, no gene assigned.
- KLMA_80416_folding [cell envelope] -> r 1363 21 complex [cytoplasm]. r_1363_21_complex_formation, no gene assigned.
- KLMA_80416_folding [cell envelope] -> r 1364 19 complex [cytoplasm]. r_1364_19_complex_formation, no gene assigned.
- KLMA_80416_folding [cell envelope] -> r 1365 20 complex [cytoplasm]. r_1365_20_complex_formation, no gene assigned.
- KLMA_80416_folding [cell envelope] -> r 1367 21 complex [cytoplasm]. r_1367_21_complex_formation, no gene assigned.
- KLMA_80416_folding [cell envelope] -> r 1368 19 complex [cytoplasm]. r_1368_19_complex_formation, no gene assigned.
- KLMA_80416_folding [cell envelope] -> r 1369 20 complex [cytoplasm]. r_1369_20_complex_formation, no gene assigned.
- KLMA_80416_folding [cell envelope] -> r 1371 20 complex [cytoplasm]. r_1371_20_complex_formation, no gene assigned.
- KLMA_80416_folding [cell envelope] -> r 1373 20 complex [cytoplasm]. r_1373_20_complex_formation, no gene assigned.
- KLMA_80416_folding [cell envelope] -> r 1375 20 complex [cytoplasm]. r_1375_20_complex_formation, no gene assigned.
- KLMA_80416_folding [cell envelope] -> r 1376 19 complex [cytoplasm]. r_1376_19_complex_formation, no gene assigned.
- KLMA_80416_folding [cell envelope] -> r 1377 21 complex [cytoplasm]. r_1377_21_complex_formation, no gene assigned.
- KLMA_80416_folding [cell envelope] -> r 1378 21 complex [cytoplasm]. r_1378_21_complex_formation, no gene assigned.
- KLMA_80416_folding [cell envelope] -> r 1379 20 complex [cytoplasm]. r_1379_20_complex_formation, no gene assigned.
- KLMA_80416_folding [cell envelope] -> r 1451 10 fwd complex [cytoplasm]. r_1451_10_fwd_complex_formation, no gene assigned.
- KLMA_80416_folding [cell envelope] -> r 1451 10 rvs complex [cytoplasm]. r_1451_10_rvs_complex_formation, no gene assigned.
- KLMA_80416_folding [cell envelope] -> r 1452 14 fwd complex [cytoplasm]. r_1452_14_fwd_complex_formation, no gene assigned.
- KLMA_80416_folding [cell envelope] -> r 1452 14 rvs complex [cytoplasm]. r_1452_14_rvs_complex_formation, no gene assigned.
- KLMA_80416_folding [cell envelope] -> r 1454 5 fwd complex [cytoplasm]. r_1454_5_fwd_complex_formation, no gene assigned.
- KLMA_80416_folding [cell envelope] -> r 1454 5 rvs complex [cytoplasm]. r_1454_5_rvs_complex_formation, no gene assigned.
- KLMA_80416_folding [cell envelope] -> r 1456 5 fwd complex [cytoplasm]. r_1456_5_fwd_complex_formation, no gene assigned.
- KLMA_80416_folding [cell envelope] -> r 1456 5 rvs complex [cytoplasm]. r_1456_5_rvs_complex_formation, no gene assigned.
- KLMA_80416_folding [cell envelope] -> r 1458 16 fwd complex [cytoplasm]. r_1458_16_fwd_complex_formation, no gene assigned.
- KLMA_80416_folding [cell envelope] -> r 1458 16 rvs complex [cytoplasm]. r_1458_16_rvs_complex_formation, no gene assigned.
- KLMA_80416_folding [cell envelope] -> r 1459 17 fwd complex [cytoplasm]. r_1459_17_fwd_complex_formation, no gene assigned.
- KLMA_80416_folding [cell envelope] -> r 1459 17 rvs complex [cytoplasm]. r_1459_17_rvs_complex_formation, no gene assigned.
- KLMA_80416_folding [cell envelope] -> r 1462 8 fwd complex [cytoplasm]. r_1462_8_fwd_complex_formation, no gene assigned.
- KLMA_80416_folding [cell envelope] -> r 1462 8 rvs complex [cytoplasm]. r_1462_8_rvs_complex_formation, no gene assigned.
- KLMA_80416_folding [cell envelope] -> r 1463 8 fwd complex [cytoplasm]. r_1463_8_fwd_complex_formation, no gene assigned.
- KLMA_80416_folding [cell envelope] -> r 1463 8 rvs complex [cytoplasm]. r_1463_8_rvs_complex_formation, no gene assigned.
- KLMA_80416_folding [cell envelope] -> r 1470 8 fwd complex [cytoplasm]. r_1470_8_fwd_complex_formation, no gene assigned.
- KLMA_80416_folding [cell envelope] -> r 1470 8 rvs complex [cytoplasm]. r_1470_8_rvs_complex_formation, no gene assigned.
- KLMA_80416_folding [cell envelope] -> r 1471 17 fwd complex [cytoplasm]. r_1471_17_fwd_complex_formation, no gene assigned.
- KLMA_80416_folding [cell envelope] -> r 1471 17 rvs complex [cytoplasm]. r_1471_17_rvs_complex_formation, no gene assigned.
- KLMA_80416_folding [cell envelope] -> r 1472 17 fwd complex [cytoplasm]. r_1472_17_fwd_complex_formation, no gene assigned.
- KLMA_80416_folding [cell envelope] -> r 1472 17 rvs complex [cytoplasm]. r_1472_17_rvs_complex_formation, no gene assigned.
- KLMA_80416_folding [cell envelope] -> r 1473 16 fwd complex [cytoplasm]. r_1473_16_fwd_complex_formation, no gene assigned.
- KLMA_80416_folding [cell envelope] -> r 1473 16 rvs complex [cytoplasm]. r_1473_16_rvs_complex_formation, no gene assigned.
- KLMA_80416_folding [cell envelope] -> r 1474 16 fwd complex [cytoplasm]. r_1474_16_fwd_complex_formation, no gene assigned.
- KLMA_80416_folding [cell envelope] -> r 1474 16 rvs complex [cytoplasm]. r_1474_16_rvs_complex_formation, no gene assigned.
- KLMA_80416_folding [cell envelope] -> r 1501 3 fwd complex [cytoplasm]. r_1501_3_fwd_complex_formation, no gene assigned.
- KLMA_80416_folding [cell envelope] -> r 1501 3 rvs complex [cytoplasm]. r_1501_3_rvs_complex_formation, no gene assigned.
- KLMA_80416_folding [cell envelope] -> r 1662 complex [cytoplasm]. r_1662_complex_formation, no gene assigned.
- 13 ATP [cytoplasm] + 13 H2O [cytoplasm] + KLMA 80427 translocate 3 [cytoplasm] -> 13 H+ [cytoplasm] + 13 ADP [cytoplasm] + 13 phosphate [cytoplasm] + KLMA_80427 [endoplasmic reticulum]. KLMA_80427_Post_translation_PSTA_sec_BIP_NEFS_complex, no gene assigned.
- 8 Ubiquitin for Transfer [cytoplasm] + KLMA_80427_misf_G5 [endoplasmic reticulum] -> 8 Ubiquitin [cytoplasm] + KLMA 80427 misf G6 [cytoplasm]. KLMA_80427_Survaliancecplx formation of misfoled protein_Yos9p_Hrd1p_Hrd3p, no gene assigned.
- H2O [cytoplasm] + GTP [cytoplasm] + KLMA 80427 mature[Golgi] [Golgi] -> H+ [cytoplasm] + phosphate [cytoplasm] + GDP [cytoplasm] + KLMA_80427_folding [cell envelope]. KLMA 80427 mature LDSV Arf1p Sec3p Sec5p Sec6p Sec8p Sec10p Sec15p Exo70p Exo84p Sec4p Chc1p Clc1p, no gene assigned.
- KLMA_80427_folding [cell envelope] -> r 1320 5 complex [cytoplasm]. r_1320_5_complex_formation, no gene assigned.
- KLMA_80427_folding [cell envelope] -> r 1329 5 complex [cytoplasm]. r_1329_5_complex_formation, no gene assigned.
- KLMA_80427_folding [cell envelope] -> r 1351 5 complex [cytoplasm]. r_1351_5_complex_formation, no gene assigned.
- KLMA_80427_folding [cell envelope] -> r 1386 5 complex [cytoplasm]. r_1386_5_complex_formation, no gene assigned.
- KLMA_80427_folding [cell envelope] -> r 1387 5 complex [cytoplasm]. r_1387_5_complex_formation, no gene assigned.
- H2O [cytoplasm] + KLMA 90002 translocate 3 [cytoplasm] -> KLMA_90002 [endoplasmic reticulum] + KLMA_90002_sp [endoplasmic reticulum]. KLMA_90002 Signal peptidase, no gene assigned.
- dolichyl D-mannosyl phosphate [endoplasmic reticulum] + KLMA_90002 [endoplasmic reticulum] -> dolichyl phosphate[endoplasmic reticulum] + KLMA_90002_OG_M1 [endoplasmic reticulum]. KLMA_90002_OG_EROG_Pmt2p_Pmt5p_Pmt1p_Pmt6p_Pmt4p_Pmt3p_complex ER O-glycosylation, no gene assigned.
- KLMA_90002_sp [endoplasmic reticulum] -> KLMA 90002 sp [cytoplasm]. KLMA_90002_export sp to cytosol, no gene assigned.
- 8 Ubiquitin for Transfer [cytoplasm] + KLMA_90002_OG_M1_misf_G5 [endoplasmic reticulum] -> 8 Ubiquitin [cytoplasm] + KLMA 90002 OG M1 misf G6 [cytoplasm]. KLMA_90002_OG_M1_Survaliancecplx formation of misfoled protein_Yos9p_Hrd1p_Hrd3p, no gene assigned.
- KLMA 90002 OG M1 misf G6 [cytoplasm] -> D-mannose [endoplasmic reticulum] + KLMA 90002 misfolding [cytoplasm]. KLMA 90002 OG M1 ERAD sec Dsk2p Rad23p Png1p Uba1p complex, no gene assigned.
- H2O [cytoplasm] + GTP [cytoplasm] + KLMA 90002 OG M1 GOG G2 mature[Golgi] [Golgi] -> H+ [cytoplasm] + phosphate [cytoplasm] + GDP [cytoplasm] + KLMA_90002_folding [cell envelope]. KLMA 90002 OG M1 GOG G2 mature LDSV Arf1p Sec3p Sec5p Sec6p Sec8p Sec10p Sec15p Exo70p Exo84p Sec4p Chc1p Clc1p, no gene assigned.
- KLMA_90002_folding [cell envelope] -> r 0175 2 complex [cytoplasm]. r_0175_2_complex_formation, no gene assigned.
- H2O [cytoplasm] + KLMA 90003 translocate 3 [cytoplasm] -> KLMA_90003 [endoplasmic reticulum] + KLMA_90003_sp [endoplasmic reticulum]. KLMA_90003 Signal peptidase, no gene assigned.
- dolichyl D-mannosyl phosphate [endoplasmic reticulum] + KLMA_90003 [endoplasmic reticulum] -> dolichyl phosphate[endoplasmic reticulum] + KLMA_90003_OG_M1 [endoplasmic reticulum]. KLMA_90003_OG_EROG_Pmt2p_Pmt5p_Pmt1p_Pmt6p_Pmt4p_Pmt3p_complex ER O-glycosylation, no gene assigned.
- Glucose(3)Mannose(9)GlucoseNAc(2)-PP-dolichol [endoplasmic reticulum] + KLMA_90003_OG_M1 [endoplasmic reticulum] -> dolichyl phosphate[endoplasmic reticulum] + KLMA_90003_OG_M1_G3M9 [endoplasmic reticulum]. KLMA_90003_OG_M1_ERNG_NG_OSTC_complex ER N-glycosylation, no gene assigned.
- KLMA_90003_sp [endoplasmic reticulum] -> KLMA 90003 sp [cytoplasm]. KLMA_90003_export sp to cytosol, no gene assigned.
- 8 Ubiquitin for Transfer [cytoplasm] + KLMA_90003_OG_M1_M9_misf_G5 [endoplasmic reticulum] -> 8 Ubiquitin [cytoplasm] + KLMA 90003 OG M1 M9 misf G6 [cytoplasm]. KLMA_90003_OG_M1_M9_Survaliancecplx formation of misfoled protein_Yos9p_Hrd1p_Hrd3p, no gene assigned.
- KLMA 90003 OG M1 M9 misf G6 [cytoplasm] -> 2 N-acetyl-alpha-D-glucosamine 1-phosphate [cytoplasm] + 8 D-mannose [endoplasmic reticulum] + KLMA 90003 misfolding [cytoplasm]. KLMA 90003 OG M1 M9 ERAD sec Dsk2p Rad23p Png1p Uba1p complex, no gene assigned.
- H2O [cytoplasm] + GTP [cytoplasm] + KLMA 90003 OG M1 M8 GNG G4 GOG G2 mature[Golgi] [Golgi] -> H+ [cytoplasm] + phosphate [cytoplasm] + GDP [cytoplasm] + KLMA_90003_folding [cell envelope]. KLMA 90003 OG M1 M8 GNG G4 GOG G2 mature LDSV Arf1p Sec3p Sec5p Sec6p Sec8p Sec10p Sec15p Exo70p Exo84p Sec4p Chc1p Clc1p, no gene assigned.
- KLMA_90003_folding [cell envelope] -> r 0176 1 complex [cytoplasm]. r_0176_1_complex_formation, no gene assigned.
- KLMA_90003_folding [cell envelope] -> r 1623 complex [cytoplasm]. r_1623_complex_formation, no gene assigned.
- H2O [cytoplasm] + KLMA 90009 translocate 3 [cytoplasm] -> KLMA_90009 [endoplasmic reticulum] + KLMA_90009_sp [endoplasmic reticulum]. KLMA_90009 Signal peptidase, no gene assigned.
- KLMA_90009_sp [endoplasmic reticulum] -> KLMA 90009 sp [cytoplasm]. KLMA_90009_export sp to cytosol, no gene assigned.
- 8 Ubiquitin for Transfer [cytoplasm] + KLMA_90009_misf_G5 [endoplasmic reticulum] -> 8 Ubiquitin [cytoplasm] + KLMA 90009 misf G6 [cytoplasm]. KLMA_90009_Survaliancecplx formation of misfoled protein_Yos9p_Hrd1p_Hrd3p, no gene assigned.
- KLMA 90009 mature[Golgi] [Golgi] -> KLMA_90009_folding [mitochondrial membrane]. KLMA 90009 mature transportFromGolgiToOthercompartment, no gene assigned.
- KLMA_90009_folding [mitochondrial membrane] -> r 0175 10 complex [cytoplasm]. r_0175_10_complex_formation, no gene assigned.
- KLMA_90009_folding [mitochondrial membrane] -> r 0177 3 complex [cytoplasm]. r_0177_3_complex_formation, no gene assigned.
- H2O [cytoplasm] + KLMA 90010 translocate 3 [cytoplasm] -> KLMA_90010 [endoplasmic reticulum] + KLMA_90010_sp [endoplasmic reticulum]. KLMA_90010 Signal peptidase, no gene assigned.
- dolichyl D-mannosyl phosphate [endoplasmic reticulum] + KLMA_90010 [endoplasmic reticulum] -> dolichyl phosphate[endoplasmic reticulum] + KLMA_90010_OG_M1 [endoplasmic reticulum]. KLMA_90010_OG_EROG_Pmt2p_Pmt5p_Pmt1p_Pmt6p_Pmt4p_Pmt3p_complex ER O-glycosylation, no gene assigned.
- Glucose(3)Mannose(9)GlucoseNAc(2)-PP-dolichol [endoplasmic reticulum] + KLMA_90010_OG_M1 [endoplasmic reticulum] -> dolichyl phosphate[endoplasmic reticulum] + KLMA_90010_OG_M1_G3M9 [endoplasmic reticulum]. KLMA_90010_OG_M1_ERNG_NG_OSTC_complex ER N-glycosylation, no gene assigned.
- KLMA_90010_sp [endoplasmic reticulum] -> KLMA 90010 sp [cytoplasm]. KLMA_90010_export sp to cytosol, no gene assigned.
- 8 Ubiquitin for Transfer [cytoplasm] + KLMA_90010_OG_M1_M9_misf_G5 [endoplasmic reticulum] -> 8 Ubiquitin [cytoplasm] + KLMA 90010 OG M1 M9 misf G6 [cytoplasm]. KLMA_90010_OG_M1_M9_Survaliancecplx formation of misfoled protein_Yos9p_Hrd1p_Hrd3p, no gene assigned.
- KLMA 90010 OG M1 M9 misf G6 [cytoplasm] -> 2 N-acetyl-alpha-D-glucosamine 1-phosphate [cytoplasm] + 8 D-mannose [endoplasmic reticulum] + KLMA 90010 misfolding [cytoplasm]. KLMA 90010 OG M1 M9 ERAD sec Dsk2p Rad23p Png1p Uba1p complex, no gene assigned.
- H2O [cytoplasm] + GTP [cytoplasm] + KLMA 90010 OG M1 M8 GNG G4 GOG G2 mature[Golgi] [Golgi] -> H+ [cytoplasm] + phosphate [cytoplasm] + GDP [cytoplasm] + KLMA_90010_folding [cell envelope]. KLMA 90010 OG M1 M8 GNG G4 GOG G2 mature LDSV Arf1p Sec3p Sec5p Sec6p Sec8p Sec10p Sec15p Exo70p Exo84p Sec4p Chc1p Clc1p, no gene assigned.
- KLMA_90010_folding [cell envelope] -> r 0177 1 complex [cytoplasm]. r_0177_1_complex_formation, no gene assigned.
- H2O [cytoplasm] + KLMA 90011 translocate 3 [cytoplasm] -> KLMA_90011 [endoplasmic reticulum] + KLMA_90011_sp [endoplasmic reticulum]. KLMA_90011 Signal peptidase, no gene assigned.
- dolichyl D-mannosyl phosphate [endoplasmic reticulum] + KLMA_90011 [endoplasmic reticulum] -> dolichyl phosphate[endoplasmic reticulum] + KLMA_90011_OG_M1 [endoplasmic reticulum]. KLMA_90011_OG_EROG_Pmt2p_Pmt5p_Pmt1p_Pmt6p_Pmt4p_Pmt3p_complex ER O-glycosylation, no gene assigned.
- Glucose(3)Mannose(9)GlucoseNAc(2)-PP-dolichol [endoplasmic reticulum] + KLMA_90011_OG_M1 [endoplasmic reticulum] -> dolichyl phosphate[endoplasmic reticulum] + KLMA_90011_OG_M1_G3M9 [endoplasmic reticulum]. KLMA_90011_OG_M1_ERNG_NG_OSTC_complex ER N-glycosylation, no gene assigned.
- KLMA_90011_sp [endoplasmic reticulum] -> KLMA 90011 sp [cytoplasm]. KLMA_90011_export sp to cytosol, no gene assigned.
- 8 Ubiquitin for Transfer [cytoplasm] + KLMA_90011_OG_M1_M9_misf_G5 [endoplasmic reticulum] -> 8 Ubiquitin [cytoplasm] + KLMA 90011 OG M1 M9 misf G6 [cytoplasm]. KLMA_90011_OG_M1_M9_Survaliancecplx formation of misfoled protein_Yos9p_Hrd1p_Hrd3p, no gene assigned.
- KLMA 90011 OG M1 M9 misf G6 [cytoplasm] -> 2 N-acetyl-alpha-D-glucosamine 1-phosphate [cytoplasm] + 8 D-mannose [endoplasmic reticulum] + KLMA 90011 misfolding [cytoplasm]. KLMA 90011 OG M1 M9 ERAD sec Dsk2p Rad23p Png1p Uba1p complex, no gene assigned.
- H2O [cytoplasm] + GTP [cytoplasm] + KLMA 90011 OG M1 M8 GNG G4 GOG G2 mature[Golgi] [Golgi] -> H+ [cytoplasm] + phosphate [cytoplasm] + GDP [cytoplasm] + KLMA_90011_folding [cell envelope]. KLMA 90011 OG M1 M8 GNG G4 GOG G2 mature LDSV Arf1p Sec3p Sec5p Sec6p Sec8p Sec10p Sec15p Exo70p Exo84p Sec4p Chc1p Clc1p, no gene assigned.
- KLMA_90011_folding [cell envelope] -> r 0175 3 complex [cytoplasm]. r_0175_3_complex_formation, no gene assigned.
- H2O [cytoplasm] + KLMA 90012 translocate 3 [cytoplasm] -> KLMA_90012 [endoplasmic reticulum] + KLMA_90012_sp [endoplasmic reticulum]. KLMA_90012 Signal peptidase, no gene assigned.
- dolichyl D-mannosyl phosphate [endoplasmic reticulum] + KLMA_90012 [endoplasmic reticulum] -> dolichyl phosphate[endoplasmic reticulum] + KLMA_90012_OG_M1 [endoplasmic reticulum]. KLMA_90012_OG_EROG_Pmt2p_Pmt5p_Pmt1p_Pmt6p_Pmt4p_Pmt3p_complex ER O-glycosylation, no gene assigned.
- KLMA_90012_sp [endoplasmic reticulum] -> KLMA 90012 sp [cytoplasm]. KLMA_90012_export sp to cytosol, no gene assigned.
- 8 Ubiquitin for Transfer [cytoplasm] + KLMA_90012_OG_M1_misf_G5 [endoplasmic reticulum] -> 8 Ubiquitin [cytoplasm] + KLMA 90012 OG M1 misf G6 [cytoplasm]. KLMA_90012_OG_M1_Survaliancecplx formation of misfoled protein_Yos9p_Hrd1p_Hrd3p, no gene assigned.
- KLMA 90012 OG M1 misf G6 [cytoplasm] -> D-mannose [endoplasmic reticulum] + KLMA 90012 misfolding [cytoplasm]. KLMA 90012 OG M1 ERAD sec Dsk2p Rad23p Png1p Uba1p complex, no gene assigned.
- H2O [cytoplasm] + GTP [cytoplasm] + KLMA 90012 OG M1 GOG G2 mature[Golgi] [Golgi] -> H+ [cytoplasm] + phosphate [cytoplasm] + GDP [cytoplasm] + KLMA_90012_folding [cell envelope]. KLMA 90012 OG M1 GOG G2 mature LDSV Arf1p Sec3p Sec5p Sec6p Sec8p Sec10p Sec15p Exo70p Exo84p Sec4p Chc1p Clc1p, no gene assigned.
- KLMA_90012_folding [cell envelope] -> r 0177 4 complex [cytoplasm]. r_0177_4_complex_formation, no gene assigned.
- KLMA 20391 folding [cytoplasm] + KLMA 30095 folding [cytoplasm] + KLMA 20714 folding [cytoplasm] + KLMA 10588 folding [cytoplasm] + KLMA 50340 folding [cytoplasm] + KLMA 40545 folding [cytoplasm] -> sec_SRPC_complex [endoplasmic reticulum membrane]. sec_SRPC_complex_formation, no gene assigned.
- KLMA 20459 folding [cytoplasm] + KLMA 50469 folding [mitochondrion] + KLMA 80173 folding [cytoplasm] -> sec_Ssa1_Ydj1_Snl1_complex [endoplasmic reticulum membrane]. sec_Ssa1_Ydj1_Snl1_complex_formation, no gene assigned.
- KLMA_20518_folding [endoplasmic reticulum] -> sec_Ted1p_complex [endoplasmic reticulum membrane]. sec_Ted1p_complex_formation, no gene assigned.
- KLMA_40509_folding [endoplasmic reticulum] -> sec_Mns1p_complex [endoplasmic reticulum membrane]. sec_Mns1p_complex_formation, no gene assigned.
- KLMA_20068_folding [endoplasmic reticulum] + KLMA_80362_folding [endoplasmic reticulum] + KLMA 40380 folding [cytoplasm] -> sec_Cue1p_Ubc6p_Ubc7p_Doa10p_complex [endoplasmic reticulum membrane]. sec_Cue1p_Ubc6p_Ubc7p_Doa10p_complex_formation, no gene assigned.
- KLMA 10585 folding [cytoplasm] + KLMA 10706 folding [nucleus] + KLMA 10796 folding [cytoplasm] + KLMA 30033 folding [cytoplasm] -> sec Dsk2p Rad23p Png1p Uba1p complex [cytoplasm]. sec_Dsk2p_Rad23p_Png1p_Uba1p_complex_formation, no gene assigned.
- KLMA 10585 folding [cytoplasm] + KLMA 10706 folding [nucleus] + KLMA 30033 folding [cytoplasm] -> sec Dsk2p Rad23p Uba1p complex [cytoplasm]. sec_Dsk2p_Rad23p_Uba1p_complex_formation, no gene assigned.
- KLMA_80049_folding [endoplasmic reticulum] + KLMA 70378 folding[Golgi] [Golgi] -> sec_MPOLI_complex[Golgi membrane] [Golgi membrane]. sec_MPOLI_complex_formation, no gene assigned.
- KLMA_10707_folding [endoplasmic reticulum] + KLMA 30031 folding[Golgi] [Golgi] + KLMA 70378 folding[Golgi] [Golgi] + KLMA_30512_folding [endoplasmic reticulum] + KLMA 10371 folding[Golgi] [Golgi] -> sec_MPoLII_complex[Golgi membrane] [Golgi membrane]. sec_MPoLII_complex_formation, no gene assigned.
- KLMA 80225 folding[Golgi] [Golgi] + KLMA 30349 folding[Golgi] [Golgi] + KLMA 10739 folding[Golgi] [Golgi] -> sec_Kre2p_ktr1p_ktr3p_complex[Golgi membrane] [Golgi membrane]. sec_Kre2p_ktr1p_ktr3p_complex_formation, no gene assigned.
- KLMA_80064_folding [endoplasmic reticulum] + KLMA 60272 folding[Golgi] [Golgi] + KLMA 70241 folding[Golgi] [Golgi] -> sec_Mnn1p_Mnn2p_Mnn5p_complex[Golgi membrane] [Golgi membrane]. sec_Mnn1p_Mnn2p_Mnn5p_complex_formation, no gene assigned.
- KLMA_80063_folding [endoplasmic reticulum] -> sec_Mnn1p_complex[Golgi membrane] [Golgi membrane]. sec_Mnn1p_complex_formation, no gene assigned.
- H2O [cytoplasm] + KLMA 10049 translocate 3 [cytoplasm] -> KLMA_10049 [endoplasmic reticulum] + KLMA_10049_sp [endoplasmic reticulum]. KLMA_10049 Signal peptidase, no gene assigned.
- KLMA_10049_sp [endoplasmic reticulum] -> KLMA 10049 sp [cytoplasm]. KLMA_10049_export sp to cytosol, no gene assigned.
- 8 Ubiquitin for Transfer [cytoplasm] + KLMA_10049_DSB_M9_misf_G5 [endoplasmic reticulum] -> 8 Ubiquitin [cytoplasm] + KLMA 10049 DSB M9 misf G6 [cytoplasm]. KLMA_10049_DSB_M9_Survaliancecplx formation of misfoled protein_Yos9p_Hrd1p_Hrd3p, no gene assigned.
- KLMA 10049 DSB M9 misf G6 [cytoplasm] -> 2 N-acetyl-alpha-D-glucosamine 1-phosphate [cytoplasm] + 7 D-mannose [endoplasmic reticulum] + KLMA 10049 misfolding [cytoplasm]. KLMA 10049 DSB M9 ERAD sec Dsk2p Rad23p Png1p Uba1p complex, no gene assigned.
- 2 H2O [cytoplasm] + 2 GTP [cytoplasm] + KLMA 10049 DSB M8 GNG G4 mature[Golgi] [Golgi] -> 2 H+ [cytoplasm] + 2 phosphate [cytoplasm] + 2 GDP [cytoplasm] + KLMA 10049 DSB M8 GNG G4 mature COPI G1 [cytoplasm]. KLMA 10049 DSB M8 GNG G4 mature GLER COPI formation Arf1p Gea1p Gea2p Rer1p Erd2p Cop1p Sec26p Sec27p Sec21p Ret2p Sec28p Ret3p, no gene assigned.
- KLMA 10049 DSB M8 GNG G4 mature COPI G1 [cytoplasm] -> KLMA_10049_mature [endoplasmic reticulum]. KLMA 10049 DSB M8 GNG G4 mature GLER COPI uncoating and fission Rer1p Ret2p Cop1p Sec27p Sec21p Bet1p, no gene assigned.
- H2O [cytoplasm] + KLMA 10094 translocate 3 [cytoplasm] -> KLMA_10094 [endoplasmic reticulum] + KLMA_10094_sp [endoplasmic reticulum]. KLMA_10094 Signal peptidase, no gene assigned.
- KLMA_10094_sp [endoplasmic reticulum] -> KLMA 10094 sp [cytoplasm]. KLMA_10094_export sp to cytosol, no gene assigned.
- 8 Ubiquitin for Transfer [cytoplasm] + KLMA_10094_misf_G5 [endoplasmic reticulum] -> 8 Ubiquitin [cytoplasm] + KLMA 10094 misf G6 [cytoplasm]. KLMA_10094_ERADM_sec_Sbh1p_Sss1p_Ssh1p_Cdc48p_Ubx2p_Ufd1p_Npl4p_complex, no gene assigned.
- 2 H2O [cytoplasm] + 2 GTP [cytoplasm] + KLMA 10094 mature[Golgi] [Golgi] -> 2 H+ [cytoplasm] + 2 phosphate [cytoplasm] + 2 GDP [cytoplasm] + KLMA 10094 mature COPI G1 [cytoplasm]. KLMA 10094 mature GLER COPI formation Arf1p Gea1p Gea2p Rer1p Erd2p Cop1p Sec26p Sec27p Sec21p Ret2p Sec28p Ret3p, no gene assigned.
- KLMA 10094 mature COPI G1 [cytoplasm] -> KLMA_10094_mature [endoplasmic reticulum]. KLMA 10094 mature GLER COPI uncoating and fission Rer1p Ret2p Cop1p Sec27p Sec21p Bet1p, no gene assigned.
- KLMA_10094_mature [endoplasmic reticulum] -> KLMA_10094_folding [endoplasmic reticulum membrane]. KLMA_10094_mature_GLER3_final demand, no gene assigned.
- H2O [cytoplasm] + KLMA 10371 translocate 3 [cytoplasm] -> KLMA_10371 [endoplasmic reticulum] + KLMA_10371_sp [endoplasmic reticulum]. KLMA_10371 Signal peptidase, no gene assigned.
- KLMA_10371_sp [endoplasmic reticulum] -> KLMA 10371 sp [cytoplasm]. KLMA_10371_export sp to cytosol, no gene assigned.
- 8 Ubiquitin for Transfer [cytoplasm] + KLMA_10371_misf_G5 [endoplasmic reticulum] -> 8 Ubiquitin [cytoplasm] + KLMA 10371 misf G6 [cytoplasm]. KLMA_10371_Survaliancecplx formation of misfoled protein_Yos9p_Hrd1p_Hrd3p, no gene assigned.
- H2O [cytoplasm] + KLMA 10441 translocate 3 [cytoplasm] -> KLMA_10441 [endoplasmic reticulum] + KLMA_10441_sp [endoplasmic reticulum]. KLMA_10441 Signal peptidase, no gene assigned.
- KLMA_10441_sp [endoplasmic reticulum] -> KLMA 10441 sp [cytoplasm]. KLMA_10441_export sp to cytosol, no gene assigned.
- 8 Ubiquitin for Transfer [cytoplasm] + KLMA_10441_misf_G5 [endoplasmic reticulum] -> 8 Ubiquitin [cytoplasm] + KLMA 10441 misf G6 [cytoplasm]. KLMA_10441_Survaliancecplx formation of misfoled protein_Yos9p_Hrd1p_Hrd3p, no gene assigned.
- H2O [cytoplasm] + GTP [cytoplasm] + KLMA 10441 mature[Golgi] [Golgi] -> H+ [cytoplasm] + phosphate [cytoplasm] + GDP [cytoplasm] + KLMA_10441_folding [cell envelope]. KLMA 10441 mature LDSV Arf1p Sec3p Sec5p Sec6p Sec8p Sec10p Sec15p Exo70p Exo84p Sec4p Chc1p Clc1p, no gene assigned.
- KLMA_50394_folding [cell envelope] + KLMA_10441_folding [cell envelope] + KLMA 60523 folding [cytoplasm] + KLMA 40560 folding [cytoplasm] + KLMA 70400 folding [cytoplasm] + KLMA 60410 folding [cytoplasm] -> sec_Rer1p_Ret2p_Cop1p_Sec27p_Sec21p_Bet1p_complex[Golgi membrane] [Golgi membrane]. sec_Rer1p_Ret2p_Cop1p_Sec27p_Sec21p_Bet1p_complex_formation, no gene assigned.
- H2O [cytoplasm] + KLMA 10448 translocate 3 [cytoplasm] -> KLMA_10448 [endoplasmic reticulum] + KLMA_10448_sp [endoplasmic reticulum]. KLMA_10448 Signal peptidase, no gene assigned.
- KLMA_10448_sp [endoplasmic reticulum] -> KLMA 10448 sp [cytoplasm]. KLMA_10448_export sp to cytosol, no gene assigned.
- 8 Ubiquitin for Transfer [cytoplasm] + KLMA_10448_misf_G5 [endoplasmic reticulum] -> 8 Ubiquitin [cytoplasm] + KLMA 10448 misf G6 [cytoplasm]. KLMA_10448_Survaliancecplx formation of misfoled protein_Yos9p_Hrd1p_Hrd3p, no gene assigned.
- H2O [cytoplasm] + GTP [cytoplasm] + KLMA 10448 mature[Golgi] [Golgi] -> H+ [cytoplasm] + phosphate [cytoplasm] + GDP [cytoplasm] + KLMA_10448_folding [cell envelope]. KLMA 10448 mature LDSV Arf1p Sec3p Sec5p Sec6p Sec8p Sec10p Sec15p Exo70p Exo84p Sec4p Chc1p Clc1p, no gene assigned.
- H2O [cytoplasm] + KLMA 10478 translocate 3 [cytoplasm] -> KLMA_10478 [endoplasmic reticulum] + KLMA_10478_sp [endoplasmic reticulum]. KLMA_10478 Signal peptidase, no gene assigned.
- 2 Glucose(3)Mannose(9)GlucoseNAc(2)-PP-dolichol [endoplasmic reticulum] + KLMA_10478 [endoplasmic reticulum] -> 2 dolichyl phosphate[endoplasmic reticulum] + KLMA_10478_G3M9 [endoplasmic reticulum]. KLMA_10478_ERNG_NG_OSTC_complex ER N-glycosylation, no gene assigned.
- KLMA_10478_sp [endoplasmic reticulum] -> KLMA 10478 sp [cytoplasm]. KLMA_10478_export sp to cytosol, no gene assigned.
- 8 Ubiquitin for Transfer [cytoplasm] + KLMA_10478_M9_misf_G5 [endoplasmic reticulum] -> 8 Ubiquitin [cytoplasm] + KLMA 10478 M9 misf G6 [cytoplasm]. KLMA 10478 M9 ERADM sec Sbh1p Sss1p Ssh1p Cdc48p Ubx2p Ufd1p Npl4p complex, no gene assigned.
- KLMA 10478 M9 misf G6 [cytoplasm] -> 4 N-acetyl-alpha-D-glucosamine 1-phosphate [cytoplasm] + 14 D-mannose [endoplasmic reticulum] + KLMA 10478 misfolding [cytoplasm]. KLMA 10478 M9 ERAD sec Dsk2p Rad23p Png1p Uba1p complex, no gene assigned.
- 2 H2O [cytoplasm] + 2 GTP [cytoplasm] + KLMA 10478 M8 GNG G4 mature[Golgi] [Golgi] -> 2 H+ [cytoplasm] + 2 phosphate [cytoplasm] + 2 GDP [cytoplasm] + KLMA 10478 M8 GNG G4 mature COPI G1 [cytoplasm]. KLMA 10478 M8 GNG G4 mature GLER COPI formation Arf1p Gea1p Gea2p Rer1p Erd2p Cop1p Sec26p Sec27p Sec21p Ret2p Sec28p Ret3p, no gene assigned.
- KLMA 10478 M8 GNG G4 mature COPI G1 [cytoplasm] -> KLMA_10478_mature [endoplasmic reticulum]. KLMA 10478 M8 GNG G4 mature GLER COPI uncoating and fission Rer1p Ret2p Cop1p Sec27p Sec21p Bet1p, no gene assigned.
- H2O [cytoplasm] + KLMA 10548 translocate 3 [cytoplasm] -> KLMA_10548 [endoplasmic reticulum] + KLMA_10548_sp [endoplasmic reticulum]. KLMA_10548 Signal peptidase, no gene assigned.
- dolichyl D-mannosyl phosphate [endoplasmic reticulum] + KLMA_10548 [endoplasmic reticulum] -> dolichyl phosphate[endoplasmic reticulum] + KLMA_10548_OG_M1 [endoplasmic reticulum]. KLMA_10548_OG_EROG_Pmt2p_Pmt5p_Pmt1p_Pmt6p_Pmt4p_Pmt3p_complex ER O-glycosylation, no gene assigned.
- 3 Glucose(3)Mannose(9)GlucoseNAc(2)-PP-dolichol [endoplasmic reticulum] + KLMA_10548_OG_M1 [endoplasmic reticulum] -> 3 dolichyl phosphate[endoplasmic reticulum] + KLMA_10548_OG_M1_G3M9 [endoplasmic reticulum]. KLMA_10548_OG_M1_ERNG_NG_OSTC_complex ER N-glycosylation, no gene assigned.
- KLMA_10548_sp [endoplasmic reticulum] -> KLMA 10548 sp [cytoplasm]. KLMA_10548_export sp to cytosol, no gene assigned.
- 8 Ubiquitin for Transfer [cytoplasm] + KLMA_10548_OG_M1_M9_misf_G5 [endoplasmic reticulum] -> 8 Ubiquitin [cytoplasm] + KLMA 10548 OG M1 M9 misf G6 [cytoplasm]. KLMA_10548_OG_M1_M9_Survaliancecplx formation of misfoled protein_Yos9p_Hrd1p_Hrd3p, no gene assigned.
- KLMA 10548 OG M1 M9 misf G6 [cytoplasm] -> 6 N-acetyl-alpha-D-glucosamine 1-phosphate [cytoplasm] + 22 D-mannose [endoplasmic reticulum] + KLMA 10548 misfolding [cytoplasm]. KLMA 10548 OG M1 M9 ERAD sec Dsk2p Rad23p Png1p Uba1p complex, no gene assigned.
- H2O [cytoplasm] + GTP [cytoplasm] + KLMA 10548 OG M1 M8 GNG G4 GOG G2 mature[Golgi] [Golgi] -> H+ [cytoplasm] + phosphate [cytoplasm] + GDP [cytoplasm] + KLMA_10548_folding [cell envelope]. KLMA 10548 OG M1 M8 GNG G4 GOG G2 mature LDSV Arf1p Sec3p Sec5p Sec6p Sec8p Sec10p Sec15p Exo70p Exo84p Sec4p Chc1p Clc1p, no gene assigned.
- H2O [cytoplasm] + KLMA 10618 translocate 3 [cytoplasm] -> KLMA_10618 [endoplasmic reticulum] + KLMA_10618_sp [endoplasmic reticulum]. KLMA_10618 Signal peptidase, no gene assigned.
- KLMA_10618_sp [endoplasmic reticulum] -> KLMA 10618 sp [cytoplasm]. KLMA_10618_export sp to cytosol, no gene assigned.
- 8 Ubiquitin for Transfer [cytoplasm] + KLMA_10618_misf_G5 [endoplasmic reticulum] -> 8 Ubiquitin [cytoplasm] + KLMA 10618 misf G6 [cytoplasm]. KLMA_10618_ERADM_sec_Sbh1p_Sss1p_Ssh1p_Cdc48p_Ubx2p_Ufd1p_Npl4p_complex, no gene assigned.
- 2 H2O [cytoplasm] + 2 GTP [cytoplasm] + KLMA 10618 mature[Golgi] [Golgi] -> 2 H+ [cytoplasm] + 2 phosphate [cytoplasm] + 2 GDP [cytoplasm] + KLMA 10618 mature COPI G1 [cytoplasm]. KLMA 10618 mature GLER COPI formation Arf1p Gea1p Gea2p Rer1p Erd2p Cop1p Sec26p Sec27p Sec21p Ret2p Sec28p Ret3p, no gene assigned.
- KLMA 10618 mature COPI G1 [cytoplasm] -> KLMA_10618_mature [endoplasmic reticulum]. KLMA 10618 mature GLER COPI uncoating and fission Rer1p Ret2p Cop1p Sec27p Sec21p Bet1p, no gene assigned.
- KLMA_10618_mature [endoplasmic reticulum] -> KLMA_10618_folding [endoplasmic reticulum membrane]. KLMA_10618_mature_GLER3_final demand, no gene assigned.
- KLMA 10706 peptide [cytoplasm] -> KLMA 10706 peptide [nucleus]. Importing KLMA_10706 into n, no gene assigned.
- KLMA 10706 subunit [nucleus] -> KLMA 10706 subunit [cytoplasm]. export KLMA_10706 subunit from n, no gene assigned.
- H2O [cytoplasm] + KLMA 10751 translocate 3 [cytoplasm] -> KLMA_10751 [endoplasmic reticulum] + KLMA_10751_sp [endoplasmic reticulum]. KLMA_10751 Signal peptidase, no gene assigned.
- KLMA_10751_sp [endoplasmic reticulum] -> KLMA 10751 sp [cytoplasm]. KLMA_10751_export sp to cytosol, no gene assigned.
- 8 Ubiquitin for Transfer [cytoplasm] + KLMA_10751_misf_G5 [endoplasmic reticulum] -> 8 Ubiquitin [cytoplasm] + KLMA 10751 misf G6 [cytoplasm]. KLMA_10751_ERADM_sec_Sbh1p_Sss1p_Ssh1p_Cdc48p_Ubx2p_Ufd1p_Npl4p_complex, no gene assigned.
- 2 H2O [cytoplasm] + 2 GTP [cytoplasm] + KLMA 10751 mature[Golgi] [Golgi] -> 2 H+ [cytoplasm] + 2 phosphate [cytoplasm] + 2 GDP [cytoplasm] + KLMA 10751 mature COPI G1 [cytoplasm]. KLMA 10751 mature GLER COPI formation Arf1p Gea1p Gea2p Rer1p Erd2p Cop1p Sec26p Sec27p Sec21p Ret2p Sec28p Ret3p, no gene assigned.
- KLMA 10751 mature COPI G1 [cytoplasm] -> KLMA_10751_mature [endoplasmic reticulum]. KLMA 10751 mature GLER COPI uncoating and fission Rer1p Ret2p Cop1p Sec27p Sec21p Bet1p, no gene assigned.
- KLMA_10751_mature [endoplasmic reticulum] -> KLMA_10751_folding [endoplasmic reticulum membrane]. KLMA_10751_mature_GLER3_final demand, no gene assigned.
- KLMA_10257_folding [endoplasmic reticulum] + 2 KLMA_70251_folding [endoplasmic reticulum] + KLMA_20068_folding [endoplasmic reticulum] + KLMA_80362_folding [endoplasmic reticulum] + KLMA 30210 folding [cytoplasm] + KLMA_10751_folding [endoplasmic reticulum membrane] -> sec_Cue1p_Ubc6p_Ubc7p_Hrd1p_Hrd3p_Der1p_complex [endoplasmic reticulum membrane]. sec_Cue1p_Ubc6p_Ubc7p_Hrd1p_Hrd3p_Der1p_complex_formation, no gene assigned.
- 59 ATP [cytoplasm] + 59 H2O [cytoplasm] + KLMA 10779 translocate 3 [cytoplasm] -> 59 H+ [cytoplasm] + 59 ADP [cytoplasm] + 59 phosphate [cytoplasm] + KLMA_10779 [endoplasmic reticulum]. KLMA_10779_Post_translation_PSTA_sec_BIP_NEFS_complex, no gene assigned.
- 8 Ubiquitin for Transfer [cytoplasm] + KLMA_10779_misf_G5 [endoplasmic reticulum] -> 8 Ubiquitin [cytoplasm] + KLMA 10779 misf G6 [cytoplasm]. KLMA_10779_Survaliancecplx formation of misfoled protein_Yos9p_Hrd1p_Hrd3p, no gene assigned.
- 2 H2O [cytoplasm] + 2 GTP [cytoplasm] + KLMA 10779 mature[Golgi] [Golgi] -> 2 H+ [cytoplasm] + 2 phosphate [cytoplasm] + 2 GDP [cytoplasm] + KLMA 10779 mature COPI G1 [cytoplasm]. KLMA 10779 mature GLER COPI formation Arf1p Gea1p Gea2p Rer1p Erd2p Cop1p Sec26p Sec27p Sec21p Ret2p Sec28p Ret3p, no gene assigned.
- KLMA 10779 mature COPI G1 [cytoplasm] -> KLMA_10779_mature [endoplasmic reticulum]. KLMA 10779 mature GLER COPI uncoating and fission Rer1p Ret2p Cop1p Sec27p Sec21p Bet1p, no gene assigned.
- KLMA_10779_mature [endoplasmic reticulum] -> KLMA_10779_folding [endoplasmic reticulum membrane]. KLMA_10779_mature_GLER3_final demand, no gene assigned.
- KLMA_70250_folding [cell envelope] + KLMA 60508 folding [cytoplasm] + KLMA_10779_folding [endoplasmic reticulum membrane] + KLMA_30502_folding [endoplasmic reticulum membrane] + KLMA 50522 folding [vacuole] + KLMA_70106_folding [cell envelope] -> sec_Sec13p_Sec31p_Sec16p_Sed4p_Sec5p_Sec17p_complex [endoplasmic reticulum membrane]. sec_Sec13p_Sec31p_Sec16p_Sed4p_Sec5p_Sec17p_complex_formation, no gene assigned.
- 6 ATP [cytoplasm] + 6 H2O [cytoplasm] + KLMA 10793 translocate 3 [cytoplasm] -> 6 H+ [cytoplasm] + 6 ADP [cytoplasm] + 6 phosphate [cytoplasm] + KLMA_10793 [endoplasmic reticulum]. KLMA_10793_Post_translation_PSTA_sec_BIP_NEFS_complex, no gene assigned.
- 8 Ubiquitin for Transfer [cytoplasm] + KLMA_10793_misf_G5 [endoplasmic reticulum] -> 8 Ubiquitin [cytoplasm] + KLMA 10793 misf G6 [cytoplasm]. KLMA_10793_ERADM_sec_Sbh1p_Sss1p_Ssh1p_Cdc48p_Ubx2p_Ufd1p_Npl4p_complex, no gene assigned.
- 2 H2O [cytoplasm] + 2 GTP [cytoplasm] + KLMA 10793 mature[Golgi] [Golgi] -> 2 H+ [cytoplasm] + 2 phosphate [cytoplasm] + 2 GDP [cytoplasm] + KLMA 10793 mature COPI G1 [cytoplasm]. KLMA 10793 mature GLER COPI formation Arf1p Gea1p Gea2p Rer1p Erd2p Cop1p Sec26p Sec27p Sec21p Ret2p Sec28p Ret3p, no gene assigned.
- KLMA 10793 mature COPI G1 [cytoplasm] -> KLMA_10793_mature [endoplasmic reticulum]. KLMA 10793 mature GLER COPI uncoating and fission Rer1p Ret2p Cop1p Sec27p Sec21p Bet1p, no gene assigned.
- KLMA_10793_mature [endoplasmic reticulum] -> KLMA_10793_folding [endoplasmic reticulum membrane]. KLMA_10793_mature_GLER3_final demand, no gene assigned.
- H2O [cytoplasm] + KLMA 20068 translocate 3 [cytoplasm] -> KLMA_20068 [endoplasmic reticulum] + KLMA_20068_sp [endoplasmic reticulum]. KLMA_20068 Signal peptidase, no gene assigned.
- dolichyl D-mannosyl phosphate [endoplasmic reticulum] + KLMA_20068 [endoplasmic reticulum] -> dolichyl phosphate[endoplasmic reticulum] + KLMA_20068_OG_M1 [endoplasmic reticulum]. KLMA_20068_OG_EROG_Pmt2p_Pmt5p_Pmt1p_Pmt6p_Pmt4p_Pmt3p_complex ER O-glycosylation, no gene assigned.
- 3 Glucose(3)Mannose(9)GlucoseNAc(2)-PP-dolichol [endoplasmic reticulum] + KLMA_20068_OG_M1 [endoplasmic reticulum] -> 3 dolichyl phosphate[endoplasmic reticulum] + KLMA_20068_OG_M1_G3M9 [endoplasmic reticulum]. KLMA_20068_OG_M1_ERNG_NG_OSTC_complex ER N-glycosylation, no gene assigned.
- KLMA_20068_sp [endoplasmic reticulum] -> KLMA 20068 sp [cytoplasm]. KLMA_20068_export sp to cytosol, no gene assigned.
- 8 Ubiquitin for Transfer [cytoplasm] + KLMA_20068_OG_M1_M9_misf_G5 [endoplasmic reticulum] -> 8 Ubiquitin [cytoplasm] + KLMA 20068 OG M1 M9 misf G6 [cytoplasm]. KLMA 20068 OG M1 M9 ERADM sec Sbh1p Sss1p Ssh1p Cdc48p Ubx2p Ufd1p Npl4p complex, no gene assigned.
- KLMA 20068 OG M1 M9 misf G6 [cytoplasm] -> 6 N-acetyl-alpha-D-glucosamine 1-phosphate [cytoplasm] + 22 D-mannose [endoplasmic reticulum] + KLMA 20068 misfolding [cytoplasm]. KLMA 20068 OG M1 M9 ERAD sec Dsk2p Rad23p Png1p Uba1p complex, no gene assigned.
- 2 H2O [cytoplasm] + 2 GTP [cytoplasm] + KLMA 20068 OG M1 M8 GNG G4 GOG G2 mature[Golgi] [Golgi] -> 2 H+ [cytoplasm] + 2 phosphate [cytoplasm] + 2 GDP [cytoplasm] + KLMA 20068 OG M1 M8 GNG G4 GOG G2 mature COPI G1 [cytoplasm]. KLMA 20068 OG M1 M8 GNG G4 GOG G2 mature GLER COPI formation Arf1p Gea1p Gea2p Rer1p Erd2p Cop1p Sec26p Sec27p Sec21p Ret2p Sec28p Ret3p, no gene assigned.
- KLMA 20068 OG M1 M8 GNG G4 GOG G2 mature COPI G1 [cytoplasm] -> KLMA_20068_mature [endoplasmic reticulum]. KLMA 20068 OG M1 M8 GNG G4 GOG G2 mature GLER COPI uncoating and fission Rer1p Ret2p Cop1p Sec27p Sec21p Bet1p, no gene assigned.
- H2O [cytoplasm] + KLMA 20353 translocate 3 [cytoplasm] -> KLMA_20353 [endoplasmic reticulum] + KLMA_20353_sp [endoplasmic reticulum]. KLMA_20353 Signal peptidase, no gene assigned.
- Glucose(3)Mannose(9)GlucoseNAc(2)-PP-dolichol [endoplasmic reticulum] + KLMA_20353 [endoplasmic reticulum] -> dolichyl phosphate[endoplasmic reticulum] + KLMA_20353_G3M9 [endoplasmic reticulum]. KLMA_20353_ERNG_NG_OSTC_complex ER N-glycosylation, no gene assigned.
- KLMA_20353_sp [endoplasmic reticulum] -> KLMA 20353 sp [cytoplasm]. KLMA_20353_export sp to cytosol, no gene assigned.
- 8 Ubiquitin for Transfer [cytoplasm] + KLMA_20353_M9_misf_G5 [endoplasmic reticulum] -> 8 Ubiquitin [cytoplasm] + KLMA 20353 M9 misf G6 [cytoplasm]. KLMA_20353_M9_Survaliancecplx formation of misfoled protein_Yos9p_Hrd1p_Hrd3p, no gene assigned.
- KLMA 20353 M9 misf G6 [cytoplasm] -> 2 N-acetyl-alpha-D-glucosamine 1-phosphate [cytoplasm] + 7 D-mannose [endoplasmic reticulum] + KLMA 20353 misfolding [cytoplasm]. KLMA 20353 M9 ERAD sec Dsk2p Rad23p Png1p Uba1p complex, no gene assigned.
- 2 H2O [cytoplasm] + 2 GTP [cytoplasm] + KLMA 20353 M8 GNG G4 mature[Golgi] [Golgi] -> 2 H+ [cytoplasm] + 2 phosphate [cytoplasm] + 2 GDP [cytoplasm] + KLMA 20353 M8 GNG G4 mature COPI G1 [cytoplasm]. KLMA 20353 M8 GNG G4 mature GLER COPI formation Arf1p Gea1p Gea2p Rer1p Erd2p Cop1p Sec26p Sec27p Sec21p Ret2p Sec28p Ret3p, no gene assigned.
- KLMA 20353 M8 GNG G4 mature COPI G1 [cytoplasm] -> KLMA_20353_mature [endoplasmic reticulum]. KLMA 20353 M8 GNG G4 mature GLER COPI uncoating and fission Rer1p Ret2p Cop1p Sec27p Sec21p Bet1p, no gene assigned.
- H2O [cytoplasm] + KLMA 20382 translocate 3 [cytoplasm] -> KLMA_20382 [endoplasmic reticulum] + KLMA_20382_sp [endoplasmic reticulum]. KLMA_20382 Signal peptidase, no gene assigned.
- Glucose(3)Mannose(9)GlucoseNAc(2)-PP-dolichol [endoplasmic reticulum] + KLMA_20382 [endoplasmic reticulum] -> dolichyl phosphate[endoplasmic reticulum] + KLMA_20382_G3M9 [endoplasmic reticulum]. KLMA_20382_ERNG_NG_OSTC_complex ER N-glycosylation, no gene assigned.
- KLMA_20382_sp [endoplasmic reticulum] -> KLMA 20382 sp [cytoplasm]. KLMA_20382_export sp to cytosol, no gene assigned.
- 8 Ubiquitin for Transfer [cytoplasm] + KLMA_20382_M9_misf_G5 [endoplasmic reticulum] -> 8 Ubiquitin [cytoplasm] + KLMA 20382 M9 misf G6 [cytoplasm]. KLMA 20382 M9 ERADM sec Sbh1p Sss1p Ssh1p Cdc48p Ubx2p Ufd1p Npl4p complex, no gene assigned.
- KLMA 20382 M9 misf G6 [cytoplasm] -> 2 N-acetyl-alpha-D-glucosamine 1-phosphate [cytoplasm] + 7 D-mannose [endoplasmic reticulum] + KLMA 20382 misfolding [cytoplasm]. KLMA 20382 M9 ERAD sec Dsk2p Rad23p Png1p Uba1p complex, no gene assigned.

Subsystem: Transport